Exchange and demand reactions in Bartonella bacilliformis KC583
Subsystem of Bartonella bacilliformis KC583 SEED model (ModelSEED/ProjectNotebooks), a genome-scale metabolic model of Bartonella bacilliformis KC583. It holds 59 reactions.

Boundary reactions, extracellular, both ways: Mg; BIOT; ala-L-Thr-L; L-Methionine S-oxide; L-Serine; Urea; Citrate; Thiamin; Na+; H+; met-L-ala-L; Zn2+; Gly-Leu; Co2+; Gly-Gln; L-Tyrosine; L-Phenylalanine; Ca2+; Ala-Leu; Nicotinamide ribonucleotide; H2O; O2; ala-L-glu-L; Glycine; Cu2+; gly-asp-L; Gly-Cys; gly-pro-L; CO2; L-Methionine; D-Serine; Sulfate; D-Alanine; L-alanylglycine; K+; L-methionine R-oxide; L-Glutamate; Gly-Phe; Ala-His; Glycerol-3-phosphate; Spermidine; L-Aspartate; Cl-; ala-L-asp-L; Phosphate; Gly-Tyr; gly-glu-L; 2-Oxoglutarate; L-Tryptophan; gly-asn-L; fe3; D-Methionine; Folate; Fe2+; Mn2+; Cys-Gly; Ala-Gln; Gly-Met.

Boundary reactions, cytosol, both ways: Biomass.